Pathway: Nitrogen cycle - Verrucosispora sp. NA02020
KEGG pathway ver01310
Organism: Verrucosispora sp. NA02020 (Prokaryotes > Bacteria > Actinomycetota > Micromonospora)
Projected from a reference pathway through KEGG orthologs, so not all of it need apply to this organism.
Class: Pathway map

Assimilatory nitrate reduction, nitrate => ammonia (module M00531, partly present):
1. Nitrate => Nitrite. Nitrite + Acceptor + H2O <=> Nitrate + Reduced acceptor (R00798, EC 1.7.99.-). Catalysed by assimilatory nitrate reductase electron transfer subunit: HUT12_28155; assimilatory nitrate reductase catalytic subunit: HUT12_28150.
2. Nitrite => Ammonia. Ammonia + 3 NAD+ + 2 H2O <=> Nitrite + 3 NADH + 3 H+ (R00787, EC 1.7.1.15). Catalysed by nitrite reductase (NADH) large subunit: nirB (HUT12_28160); nitrite reductase (NADH) small subunit: nirD (HUT12_28165).
